Lplantarum.tcds.top4.gramPosN.cim8.manual (NoraBeier/cAAMsGEMs_of_SIHUMIx): Folate Metabolism
Organism: an organism or community that the file does not name
8 reactions and 8 genes.
The model file names no subsystems; reactions are grouped by the subsystem or pathway that their identifiers have in BiGG, VMH, KEGG or MetaCyc, so a group may be only a fragment of its pathway.

1. Folate reductase (FOLR2), EC 1.5.1.3
   Folate + NADPH + H+ -> 7,8-Dihydrofolate + NADP+  (cytosol)
   Genes: lcl_CP039121_1_prot_QMW83101_1_1626

2. Formate-tetrahydrofolate ligase (FTHFLi), EC 6.3.4.3
   ATP + Formate + 5,6,7,8-Tetrahydrofolate -> 10-Formyltetrahydrofolate + ADP + Phosphate  (cytosol)
   Genes: lcl_CP039121_1_prot_QMW83032_1_1551

3. Methenyltetrahydrofolate cyclohydrolase (MTHFC), EC 1.5.1.15, 3.5.4.9
   H2O + 5,10-Methenyltetrahydrofolate <-> 10-Formyltetrahydrofolate + H+  (cytosol)
   Genes: lcl_CP039121_1_prot_QMW82879_1_1392 or lcl_CP039121_1_prot_QMW83032_1_1551

4. Glycine Cleavage System (GLYCL), EC 1.4.4.2, 1.8.1.4, 2.1.2.10
   Glycine + NAD+ + 5,6,7,8-Tetrahydrofolate -> CO2 + 5,10-Methylenetetrahydrofolate + NADH + Ammonium  (cytosol)
   Genes: lcl_CP039121_1_prot_QMW83492_1_2042

5. Methylenetetrahydrofolate dehydrogenase (NADP) (MTHFD), EC 1.5.1.5
   5,10-Methylenetetrahydrofolate + NADP+ <-> 5,10-Methenyltetrahydrofolate + NADPH  (cytosol)
   Genes: lcl_CP039121_1_prot_QMW82879_1_1392

6. 5 10 methylenetetrahydrofolatereductase  NADPH (MTHFR3), EC 1.5.1.20
   2 H+ + 5,10-Methylenetetrahydrofolate + NADPH -> 5-Methyltetrahydrofolate + NADP+  (cytosol)
   Genes: lcl_CP039121_1_prot_QMW82710_1_1219

7. 2-amino-4-hydroxy-6-hydroxymethyldihydropteridine diphosphokinase (HPPK)
   2 Amino 4 hydroxy 6 hydroxymethyl 7 8 dihydropteridine + ATP -> 2 Amino 4 hydroxy 6 hydroxymethyl 7 8 dihydropteridine diphosphate + AMP + H+  (cytosol)
   Genes: lcl_CP039121_1_prot_QMW81869_1_315 or lcl_CP039121_1_prot_QMW81870_1_316

8. Dihydropteroate synthase (FOLD3), EC 2.5.1.15
   2 Amino 4 hydroxy 6 hydroxymethyl 7 8 dihydropteridine diphosphate + 4-Aminobenzoate -> Dihydropteroate + Diphosphate  (cytosol)
   Genes: lcl_CP039121_1_prot_QMW81873_1_319